One subsystem of GCA_014131695.1 (dienerlab/2026_strain_course), a genome-scale metabolic model of an organism or community that the file does not name: 16 reactions and 4 genes.

1. L-Aspartate:2-oxoglutarate aminotransferase, EC 2.6.1.1, 2.6.1.57, 2.6.1.27
   2-Oxoglutarate + L-Aspartate ⇌ L-Glutamate + Oxaloacetate  (cytosol)
   Genes: CP036346_1_2566 or CP036346_1_834

2. L-Tryptophan:2-oxoglutarate aminotransferase, EC 2.6.1.1, 2.6.1.57, 2.6.1.27
   2-Oxoglutarate + L-Tryptophan ⇌ L-Glutamate + Indolepyruvate  (cytosol)
   Genes: CP036346_1_2566 or CP036346_1_834

3. L-Phenylalanine:2-oxoglutarate aminotransferase, EC 2.6.1.1, 2.6.1.57, 2.6.1.27
   2-Oxoglutarate + L-Phenylalanine ⇌ L-Glutamate + Phenylpyruvate  (cytosol)
   Genes: CP036346_1_2566 or CP036346_1_834

4. L-Tyrosine:2-oxoglutarate aminotransferase, EC 2.6.1.1, 2.6.1.57, 2.6.1.27
   2-Oxoglutarate + L-Tyrosine ⇌ L-Glutamate + p-hydroxyphenylpyruvate  (cytosol)
   Genes: CP036346_1_2566 or CP036346_1_834

5. L-Cysteine:2-oxoglutarate aminotransferase, EC 2.6.1.1, 2.6.1.57, 2.6.1.27
   2-Oxoglutarate + L-Cysteine ⇌ L-Glutamate + Mercaptopyruvate  (cytosol)
   Genes: CP036346_1_2566 or CP036346_1_834

6. L-Cysteate:2-oxoglutarate aminotransferase, EC 2.6.1.1, 2.6.1.57, 2.6.1.27
   2-Oxoglutarate + L-Cysteate ⇌ L-Glutamate + 3-Sulfopyruvate  (cytosol)
   Genes: CP036346_1_2566 or CP036346_1_834

7. 3-Sulfino-L-alanine:2-oxoglutarate aminotransferase, EC 2.6.1.1, 2.6.1.57, 2.6.1.27
   2-Oxoglutarate + 3-Sulfinoalanine ⇌ L-Glutamate + 3-Sulfinopyruvate  (cytosol)
   Genes: CP036346_1_2566 or CP036346_1_834

8. 5-Hydroxy-L-tryptophan:2-oxoglutarate aminotransferase, EC 2.6.1.1, 2.6.1.57, 2.6.1.27
   2-Oxoglutarate + 5-Hydroxy-L-tryptophan ⇌ L-Glutamate + 5-Hydroxyindolepyruvate  (cytosol)
   Genes: CP036346_1_2566 or CP036346_1_834

9. L-erythro-4-Hydroxyglutamate:2-oxoglutarate aminotransferase, EC 2.6.1.1, 2.6.1.57, 2.6.1.27
   2-Oxoglutarate + (2S,4R)-2-amino-4-hydroxypentanedioate ⇌ L-Glutamate + (2R)-2-hydroxy-4-oxopentanedioate  (cytosol)
   Genes: CP036346_1_2566 or CP036346_1_834

10. 4-hydroxyphenyllactate:NAD+ oxidoreductase, EC 1.1.1.110
   NAD + HPL ⇌ H+ + NADH + p-hydroxyphenylpyruvate  (cytosol)
   Genes: CP036346_1_1680 or CP036346_1_1771

11. (R)-3-(4-hydroxyphenyl)lactate:NAD+ 2-oxidoreductase, EC 1.1.1.110
   NAD + (R)-3-(4-Hydroxyphenyl)lactate ⇌ H+ + NADH + p-hydroxyphenylpyruvate  (cytosol)
   Genes: CP036346_1_1680 or CP036346_1_1771

12. 4-Hydroxyphenyllactate:NADP+ oxidoreductase, EC 1.1.1.110
   NADP + HPL ⇌ H+ + NADPH + p-hydroxyphenylpyruvate  (cytosol)
   Genes: CP036346_1_1680 or CP036346_1_1771

13. (R)-3-(4-hydroxyphenyl)lactate:NADP+ 2-oxidoreductase, EC 1.1.1.110
   NADP + (R)-3-(4-Hydroxyphenyl)lactate ⇌ H+ + NADPH + p-hydroxyphenylpyruvate  (cytosol)
   Genes: CP036346_1_1680 or CP036346_1_1771

14. Phenyllactate:NAD+ oxidoreductase, EC 1.1.1.110
   NAD + PLCT ⇌ H+ + NADH + Phenylpyruvate  (cytosol)
   Genes: CP036346_1_1680 or CP036346_1_1771

15. Phenyllactate:NADP+ oxidoreductase, EC 1.1.1.110
   NADP + PLCT ⇌ H+ + NADPH + Phenylpyruvate  (cytosol)
   Genes: CP036346_1_1680 or CP036346_1_1771

16. Indolelactate:NAD+ oxidoreductase, EC 1.1.1.110
   NAD + Indolelactate ⇌ H+ + NADH + Indolepyruvate  (cytosol)
   Genes: CP036346_1_1680 or CP036346_1_1771

Subsystem: L-tryptophan degradation IV (via indole-3-lactate)